Cardiolipin Biosynthesis CL(12:0/12:0/16:1(11Z)/22:1(9Z)) (SMP0005177, PW005975)

Organism: Saccharomyces cerevisiae
Category: Metabolic

Description:
The biosynthesis of cardiolipin (CL) begins in the endoplasmic reticulum. Glycerone phosphate interacts with an NADPH resulting in the release of NADP and glycerol 3-phosphate. Glycerol 3-phosphate reacts with glycerol-3-phosphate O-acyltransferase resulting in the release of 1-acyl-sn-glycerol 3-phosphate (lysophosphatidic acid or LysoPA). The resulting compound reacts with an acyl-CoA via lysophosphatidate acyltransferase, resulting in the release of a phosphatidic acid (PA or 1,2-diacyl-sn-glycerol 3-phosphate). Phosphatidic acid is transported to the mitochondrial outer membrane. Once in, it gets transported into the mitochondrial inner membrane. The phosphatidic acid reacts with cytidine triphosphate through a phosphatidate cytidyltransferase resulting in the release of a CDP-diacylglycerol (CDP-DG). The resulting compound reacts with a glycerol 3-phosphate through a CDP-diacylglycerol-glycerol-3-phosphate 3-phosphatidyltransferase resulting in the release of cytidine monophosphate and phosphatidylglycerophosphate (PGP). PGP reacts with phosphatidylglycerophosphatase GEP4 resulting in the release of phosphatidylglycerol (PG). PG reacts with a CDP-DG through a cardiolipin synthase resulting in the release of CL and cytidine monophosphate. Cardiolipin remodelling begins with the removal of an acyl chain to form 1-monolysocardiolipin (1-MLCL) via the lipase Cld1p. This is followed by the enzyme Taz1p transferring an acyl chain from a phospholipid (e.g. phosphatidylcholine) to reform cardiolipin.

Reactions and transport:
1. Hydrogen Ion + Glycerone phosphate + NADPH => NADP + Glycerol 3-phosphate
2. (2E)-Hexadecenoyl-CoA + Glycerol 3-phosphate => Coenzyme A + 1-palmitoylglycerol 3-phosphate; catalyst: Glycerol-3-phosphate O-acyltransferase (GPT2, SCT1)
3. Palmityl-CoA + 1-palmitoylglycerol 3-phosphate => Coenzyme A + PA(12:0/12:0); catalyst: oleoyl-CoA: lysophosphatidate acyltransferase (LOA1, ALE1, TGL4, SLC1, TGL5)
4. Transport: PA(12:0/12:0) [Endoplasmic Reticulum] => PA(12:0/12:0) [Mitochondrial Outer Membrane]; transporter: ERMES COMPLEX (MMM1, MDM12, MDM10, MDM34)
5. Transport: PA(12:0/12:0) [Mitochondrial Outer Membrane] => PA(12:0/12:0) [Inner Membrane]; transporter: Ups1/Mdm35p heterodimer (UPS1, MDM35)
6. Cytidine triphosphate + Hydrogen Ion + PA(12:0/12:0) => CDP-DG(12:0/12:0) + Pyrophosphate; catalyst: Phosphatidate cytidylyltransferase (CDS1, TAM41); EC 2.7.7.41
7. CDP-DG(12:0/12:0) + Glycerol 3-phosphate => Cytidine monophosphate + PGP(12:0/12:0) + Hydrogen Ion; catalyst: CDP-diacylglycerol--glycerol-3-phosphate 3-phosphatidyltransferase (PGS1); EC 2.7.8.5
8. Water + PGP(12:0/12:0) => PG(12:0/12:0) + Phosphate; catalyst: Phosphatidylglycerophosphatase GEP4, mitochondrial (GEP4); EC 3.1.3.27
9. PG(12:0/12:0) + CDP-DG(16:1(11Z)/22:1(9Z)) => Cytidine monophosphate + Hydrogen Ion + CL(12:0/12:0/16:1(11Z)/22:1(9Z)); catalyst: Cardiolipin synthase (CMP-forming) (CRD1); EC 2.7.8.41
10. CL(12:0/12:0/16:1(11Z)/22:1(9Z)) => CL(12:0/12:0/16:1(11Z)/22:1(9Z)) (the change is not specified)
11. CL(12:0/12:0/16:1(11Z)/22:1(9Z)) => 1-MLCL(0:0/16:0/16:0/16:0); catalyst: lipase Cldp1 (CENPK1137D_3078)
12. 1-MLCL(0:0/16:0/16:0/16:0) => 2-MLCL(16:0/16:0/16:0/0:0)
13. 2-MLCL(16:0/16:0/16:0/0:0) => 2-MLCL(16:0/16:0/16:0/0:0) (the change is not specified)
14. 2-MLCL(16:0/16:0/16:0/0:0) => CL(12:0/12:0/16:1(11Z)/22:1(9Z)); catalyst: transacylase Taz1p (CENPK1137D_1833)

Proteins:
Glycerol-3-phosphate O-acyltransferase 2 (GPT2, P36148); Glycerol-3-phosphate O-acyltransferase 1 (SCT1, P32784); acyl-CoA:lyso-phospholipid acyltransferase (ALE1, Q08548); Probable 1-acyl-sn-glycerol-3-phosphate acyltransferase (SLC1, P33333); Lipase 4 (TGL4, P36165); Lysophosphatidic acid:oleoyl-CoA acyltransferase 1 (LOA1, Q06508); Lipase 5 (TGL5, Q12043); CDP-diacylglycerol--glycerol-3-phosphate 3-phosphatidyltransferase (PGS1, P25578); Phosphatidate cytidylyltransferase, mitochondrial (TAM41, P53230); Phosphatidylglycerophosphatase GEP4, mitochondrial (GEP4, P38812); Protein UPS1, mitochondrial (UPS1, Q05776); Mitochondrial distribution and morphology protein 34 (MDM34, P53083); Phosphatidate cytidylyltransferase (CDS1, P38221); Mitochondrial distribution and morphology protein 35 (MDM35, O60200); Maintenance of mitochondrial morphology protein 1 (MMM1, P41800); Mitochondrial distribution and morphology protein 10 (MDM10, P18409); Mitochondrial distribution and morphology protein 12 (MDM12, Q92328); Cardiolipin synthase (CMP-forming) (CRD1, Q07560); lipase Cldp1 (CENPK1137D_3078, N1P9W4); transacylase Taz1p (CENPK1137D_1833, N1NWI7)

Metabolites:
(2E)-Hexadecenoyl-CoA; 1-MLCL(0:0/16:0/16:0/16:0); 1-palmitoylglycerol 3-phosphate; 2-MLCL(16:0/16:0/16:0/0:0); CDP-DG(12:0/12:0); CDP-DG(16:1(11Z)/22:1(9Z)); CL(12:0/12:0/16:1(11Z)/22:1(9Z)); Coenzyme A; Cytidine monophosphate; Cytidine triphosphate; Glycerol 3-phosphate; Glycerone phosphate; Hydrogen Ion; NADP; NADPH; PA(12:0/12:0); PG(12:0/12:0); PGP(12:0/12:0); Palmityl-CoA; Phosphate; Pyrophosphate; Water